One subsystem of Phenylobacterium-zucineum (paromita98/RECONSTRUCTION-OF-GENOME-SCALE-METABOLIC-MODEL), a genome-scale metabolic model of Phenylobacterium zucineum: 65 reactions and 6 genes.

1. Succinyl-CoA:acetyl-CoA C-acyltransferase, EC 2.3.1.9, 2.3.1.16
   CoA + 3-Oxoadipyl-CoA -> Acetyl-CoA + Succinyl-CoA  (cytosol)
   Genes: NC_011144_1_3651537_3652730 or NC_011144_1_438649_439815

2. acetyl-CoA:propanoyl-CoA 2-C-acetyltransferase, EC 2.3.1.9, 2.3.1.16
   Acetyl-CoA + Propionyl-CoA <-> CoA + 2-Methylacetoacetyl-CoA  (cytosol)
   Genes: NC_011144_1_3651537_3652730 or NC_011144_1_438649_439815

3. butanoyl-CoA:acetyl-CoA C-butanoyltransferase, EC 2.3.1.9, 2.3.1.16
   Acetyl-CoA + Butyryl-CoA <-> CoA + 3-Oxohexanoyl-CoA  (cytosol)
   Genes: NC_011144_1_3651537_3652730 or NC_011144_1_438649_439815

4. (S)-Hydroxyhexanoyl-CoA:NAD+ oxidoreductase, EC 1.1.1.35
   NAD + (S)-Hydroxyhexanoyl-CoA <-> H+ + NADH + 3-Oxohexanoyl-CoA  (cytosol)
   Genes: NC_011144_1_3649523_3651433

5. Octanoyl-CoA:acetyl-CoA C-acyltransferase, EC 2.3.1.9, 2.3.1.16
   Acetyl-CoA + Octanoyl-CoA <-> CoA + 3-Oxodecanoyl-CoA  (cytosol)
   Genes: NC_011144_1_3651537_3652730 or NC_011144_1_438649_439815

6. (S)-Hydroxydecanoyl-CoA:NAD+ oxidoreductase, EC 1.1.1.35
   NAD + (S)-Hydroxydecanoyl-CoA <-> H+ + NADH + 3-Oxodecanoyl-CoA  (cytosol)
   Genes: NC_011144_1_3649523_3651433

7. myristoyl-CoA:acetylCoA C-myristoyltransferase, EC 2.3.1.9, 2.3.1.16
   Acetyl-CoA + Myristoyl-CoA <-> CoA + 3-Oxopalmitoyl-CoA  (cytosol)
   Genes: NC_011144_1_3651537_3652730 or NC_011144_1_438649_439815

8. (S)-3-Hydroxyhexadecanoyl-CoA:NAD+ oxidoreductase, EC 1.1.1.35
   NAD + (S)-3-Hydroxyhexadecanoyl-CoA <-> H+ + NADH + 3-Oxopalmitoyl-CoA  (cytosol)
   Genes: NC_011144_1_3649523_3651433

9. Decanoyl-CoA:acetyl-CoA C-acyltransferase, EC 2.3.1.9, 2.3.1.16
   Acetyl-CoA + Decanoyl-CoA <-> CoA + 3-Oxododecanoyl-CoA  (cytosol)
   Genes: NC_011144_1_3651537_3652730 or NC_011144_1_438649_439815

10. (S)-3-Hydroxydodecanoyl-CoA:NAD+ oxidoreductase, EC 1.1.1.35
   NAD + (S)-3-Hydroxydodecanoyl-CoA <-> H+ + NADH + 3-Oxododecanoyl-CoA  (cytosol)
   Genes: NC_011144_1_3649523_3651433

11. Hexanoyl-CoA:acetyl-CoA C-acyltransferase, EC 2.3.1.9, 2.3.1.16
   Acetyl-CoA + Hexanoyl-CoA <-> CoA + 3-Oxooctanoyl-CoA  (cytosol)
   Genes: NC_011144_1_3651537_3652730 or NC_011144_1_438649_439815

12. (S)-Hydroxyoctanoyl-CoA:NAD+ oxidoreductase, EC 1.1.1.35
   NAD + (S)-Hydroxyoctanoyl-CoA <-> H+ + NADH + 3-Oxooctanoyl-CoA  (cytosol)
   Genes: NC_011144_1_3649523_3651433

13. rxn03796, EC 2.3.1.9, 2.3.1.16
   CoA + Benzoyl acetyl-CoA <-> H+ + Acetyl-CoA + Benzoyl-CoA  (cytosol)
   Genes: NC_011144_1_3651537_3652730 or NC_011144_1_438649_439815

14. Acyl-CoA:acetyl-CoA C-acyltransferase, EC 2.3.1.9, 2.3.1.16
   Acetyl-CoA + Acyl-CoA <-> CoA + 3-Oxoacyl-CoA  (cytosol)
   Genes: NC_011144_1_3651537_3652730 or NC_011144_1_438649_439815

15. (3S)-3-Hydroxyacyl-CoA:NAD+ oxidoreductase, EC 1.1.1.35
   NAD + (S)-3-Hydroxyacyl-CoA <-> H+ + NADH + 3-Oxoacyl-CoA  (cytosol)
   Genes: NC_011144_1_3649523_3651433

16. Lauroyl-CoA:acetyl-CoA C-acyltransferase, EC 2.3.1.9, 2.3.1.16
   Acetyl-CoA + Lauroyl-CoA <-> CoA + 3-Oxotetradecanoyl-CoA  (cytosol)
   Genes: NC_011144_1_3651537_3652730 or NC_011144_1_438649_439815

17. (S)-3-Hydroxytetradecanoyl-CoA:NAD+ oxidoreductase, EC 1.1.1.35
   H+ + NADH + 3-Oxotetradecanoyl-CoA -> NAD + (S)-3-Hydroxytetradecanoyl-CoA  (cytosol)
   Genes: NC_011144_1_3649523_3651433

18. (S)-3-Hydroxytetradecanoyl-CoA hydro-lyase, EC 4.2.1.17
   (S)-3-Hydroxytetradecanoyl-CoA <-> H2O + (2E)-Tetradecenoyl-CoA  (cytosol)
   Genes: NC_011144_1_3649514_3651364

19. rxn07681, EC 2.3.1.9, 2.3.1.16
   Acetyl-CoA + OPC6-CoA <-> CoA + 3-Oxo-OPC8-CoA  (cytosol)
   Genes: NC_011144_1_3651537_3652730 or NC_011144_1_438649_439815

20. rxn07680, EC 1.1.1.35
   NAD + 3-Hydroxy-OPC8-CoA <-> H+ + NADH + 3-Oxo-OPC8-CoA  (cytosol)
   Genes: NC_011144_1_3649523_3651433

21. rxn07685, EC 2.3.1.9, 2.3.1.16
   Acetyl-CoA + OPC4-CoA <-> CoA + 3-Oxo-OPC6-CoA  (cytosol)
   Genes: NC_011144_1_3651537_3652730 or NC_011144_1_438649_439815

22. rxn07684, EC 1.1.1.35
   NAD + 3-Hydroxy-OPC6-CoA <-> H+ + NADH + 3-Oxo-OPC6-CoA  (cytosol)
   Genes: NC_011144_1_3649523_3651433

23. rxn07689, EC 2.3.1.9, 2.3.1.16
   Acetyl-CoA + (+)-7-Isojasmonic acid CoA <-> CoA + 3-Oxo-OPC4-CoA  (cytosol)
   Genes: NC_011144_1_3651537_3652730 or NC_011144_1_438649_439815

24. rxn07688, EC 1.1.1.35
   NAD + 3-Hydroxy-OPC4-CoA <-> H+ + NADH + 3-Oxo-OPC4-CoA  (cytosol)
   Genes: NC_011144_1_3649523_3651433

25. rxn07727, EC 2.3.1.9, 2.3.1.16
   Acetyl-CoA + (4Z,7Z,10Z,13Z,16Z,19Z)-Docosahexaenoyl-CoA <-> CoA + (6Z,9Z,12Z,15Z,18Z,21Z)-3-Oxotetracosahexa-6,9,12,15,18,21-enoyl-CoA  (cytosol)
   Genes: NC_011144_1_3651537_3652730 or NC_011144_1_438649_439815

26. rxn07743, EC 2.3.1.9, 2.3.1.16
   Acetyl-CoA + (4Z,7Z,10Z,13Z,16Z)-Docosapentaenoyl-CoA <-> CoA + (6Z,9Z,12Z,15Z,18Z)-3-Oxotetracosapenta-6,9,12,15,18-enoyl-CoA  (cytosol)
   Genes: NC_011144_1_3651537_3652730 or NC_011144_1_438649_439815

27. 7-methyl-3-oxo-6-octenoyl-CoA:acetyl-CoA C-acyltransferase, EC 2.3.1.9, 2.3.1.16
   CoA + 7-Methyl-3-oxo-6-octenoyl-CoA <-> Acetyl-CoA + 5-Methylhex-4-enoyl-CoA  (cytosol)
   Genes: NC_011144_1_3651537_3652730 or NC_011144_1_438649_439815

28. 3-methylcrotonyl-CoA:acetyl-CoA C-acyltransferase, EC 2.3.1.9, 2.3.1.16
   CoA + 5-Methyl-3-oxo-4-hexenoyl-CoA <-> H+ + Acetyl-CoA + Dimethylacryloyl-CoA  (cytosol)
   Genes: NC_011144_1_3651537_3652730 or NC_011144_1_438649_439815

29. 3-Hydroxyisopentyl-CoA hydro-lyase, EC 4.2.1.17
   3-Hydroxyisovaleryl-CoA <-> H+ + H2O + Dimethylacryloyl-CoA  (cytosol)
   Genes: NC_011144_1_3649514_3651364

30. (S)-3-Hydroxybutanoyl-CoA:NAD+ oxidoreductase, EC 1.1.1.35
   NAD + (S)-3-Hydroxybutyryl-CoA <-> H+ + NADH + Acetoacetyl-CoA  (cytosol)
   Genes: NC_011144_1_3649523_3651433

31. 3-Hydroxypropionyl-CoA hydro-lyase, EC 4.2.1.17
   3-Hydroxypropanoyl-CoA <-> H2O + Acrylyl-CoA  (cytosol)
   Genes: NC_011144_1_3649514_3651364

32. (S)-3-Hydroxydodecanoyl-CoA hydro-lyase, EC 4.2.1.17
   (S)-3-Hydroxydodecanoyl-CoA <-> H2O + (2E)-Dodecenoyl-CoA  (cytosol)
   Genes: NC_011144_1_3649514_3651364

33. (2S,3S)-3-Hydroxy-2-methylbutanoyl-CoA hydro-liase, EC 4.2.1.17
   2-methyl-3-hydroxy-butyryl-CoA <-> H2O + Tiglyl-CoA  (cytosol)
   Genes: NC_011144_1_3649514_3651364

34. Enoyl-CoA-hydratase-1, EC 4.2.1.17
   H+ + H2O + Tiglyl-CoA <-> 3-Hydroxy-2-methyl-butyryl-CoA  (cytosol)
   Genes: NC_011144_1_3649514_3651364

35. (S)-3-Hydroxyisobutyryl-CoA hydro-lyase, EC 4.2.1.17
   H2O + Methacrylyl-CoA <-> (S)-3-Hydroxyisobutyryl-CoA  (cytosol)
   Genes: NC_011144_1_3649514_3651364

36. (S)-3-Hydroxyhexadecanoyl-CoA hydro-lyase, EC 4.2.1.17
   (S)-3-Hydroxyhexadecanoyl-CoA <-> H2O + (2E)-Hexadecenoyl-CoA  (cytosol)
   Genes: NC_011144_1_3649514_3651364

37. (S)-Hydroxydecanoyl-CoA hydro-lyase, EC 4.2.1.17
   (S)-Hydroxydecanoyl-CoA <-> H2O + (2E)-Decenoyl-CoA  (cytosol)
   Genes: NC_011144_1_3649514_3651364

38. (S)-Hydroxyoctanoyl-CoA hydro-lyase, EC 4.2.1.17
   (S)-Hydroxyoctanoyl-CoA <-> H2O + (2E)-Octenoyl-CoA  (cytosol)
   Genes: NC_011144_1_3649514_3651364

39. (S)-Hydroxyhexanoyl-CoA hydro-lyase, EC 4.2.1.17
   (S)-Hydroxyhexanoyl-CoA <-> H2O + (2E)-Hexenoyl-CoA  (cytosol)
   Genes: NC_011144_1_3649514_3651364

40. 3alpha,7alpha,24-trihydroxy-5beta-cholestanoyl-CoA:NAD+ oxidoreductase, EC 1.1.1.35
   NAD + 3alpha,7alpha,24-Trihydroxy-5beta-cholestanoyl-CoA <-> H+ + NADH + 3alpha,7alpha-Dihydroxy-5beta-24-oxocholestanoyl-CoA  (cytosol)
   Genes: NC_011144_1_3649523_3651433

41. acetyl-CoA C-acyltransferase, putative / 3-ketoacyl-CoA thiolase, putative, EC 2.3.1.9, 2.3.1.16
   CoA + 3alpha,7alpha-Dihydroxy-5beta-24-oxocholestanoyl-CoA -> Propionyl-CoA + Chenodeoxyglycocholoyl-CoA  (cytosol)
   Genes: NC_011144_1_3651537_3652730 or NC_011144_1_438649_439815

42. 3alpha,7alpha,12alpha,24-tetrahydroxy-5beta-cholestanoyl-CoA:NAD+ oxidoreductase, EC 1.1.1.35
   NAD + 3alpha,7alpha,12alpha,24-Tetrahydroxy-5beta-cholestanoyl-CoA <-> H+ + NADH + 3alpha,7alpha,12alpha-Trihydroxy-5beta-24-oxocholestanoyl-CoA  (cytosol)
   Genes: NC_011144_1_3649523_3651433

43. 3alpha,7alpha,12alpha,24-tetrahydroxy-5beta-cholestanoyl-CoA:NAD+ oxidoreductase, EC 1.1.1.35
   NAD + (24R,25R)-3alpha,7alpha,12alpha,24-Tetrahydroxy-5beta-cholestan-26- oyl-CoA <-> H+ + NADH + 3alpha,7alpha,12alpha-Trihydroxy-5beta-24-oxocholestanoyl-CoA  (cytosol)
   Genes: NC_011144_1_3649523_3651433

44. (3S)-3-Hydroxyacyl-CoA:NAD+ oxidoreductase, EC 1.1.1.35
   NAD + (Hydroxymethylphenyl)succinyl-CoA <-> H+ + NADH + Benzoylsuccinyl-CoA  (cytosol)
   Genes: NC_011144_1_3649523_3651433

45. cis-2-Methyl-5-isopropylhexa-2,5-dienoyl-CoA hydro-lyase, EC 4.2.1.17
   H2O + cis-2-Methyl-5-isopropylhexa-2,5-dienoyl-CoA <-> 3-Hydroxy-2,6-dimethyl-5-methylene-heptanoyl-CoA  (cytosol)
   Genes: NC_011144_1_3649514_3651364

46. trans-2-Methyl-5-isopropylhexa-2,5-dienoyl-CoA hydro-lyase, EC 4.2.1.17
   H2O + trans-2-Methyl-5-isopropylhexa-2,5-dienoyl-CoA <-> 3-Hydroxy-2,6-dimethyl-5-methylene-heptanoyl-CoA  (cytosol)
   Genes: NC_011144_1_3649514_3651364

47. (S)-3-hydroxyacyl-CoA:NAD+ oxidoreductase, EC 1.1.1.35
   H+ + NADH + 3-Oxoadipyl-CoA -> NAD + (3S)-3-Hydroxyadipyl-CoA  (cytosol)
   Genes: NC_011144_1_3649523_3651433

48. (3S)-3-hydroxyacyl-CoA hydro-lyase, EC 4.2.1.17
   H2O + 5-Carboxy-2-pentenoyl-CoA <-> H+ + (3S)-3-Hydroxyadipyl-CoA  (cytosol)
   Genes: NC_011144_1_3649514_3651364

49. (3S)-3-Hydroxyacyl-CoA hydro-lyase, EC 4.2.1.17
   (S)-3-Hydroxyacyl-CoA <-> H2O + trans-2-Enoyl-CoA  (cytosol)
   Genes: NC_011144_1_3649514_3651364

50. (3R)-3-Hydroxyacyl-CoA hydro-lyase, EC 4.2.1.17
   (R)-3-Hydroxyacyl-CoA <-> H2O + cis-2,3-Dehydroacyl-CoA  (cytosol)
   Genes: NC_011144_1_3649514_3651364

51. rxn07679, EC 4.2.1.17
   3-Hydroxy-OPC8-CoA <-> H2O + trans-2-Enoyl-OPC8-CoA  (cytosol)
   Genes: NC_011144_1_3649514_3651364

52. rxn07683, EC 4.2.1.17
   3-Hydroxy-OPC6-CoA <-> H2O + trans-2-Enoyl-OPC6-CoA  (cytosol)
   Genes: NC_011144_1_3649514_3651364

53. rxn07687, EC 4.2.1.17
   3-Hydroxy-OPC4-CoA <-> H2O + trans-2-Enoyl-OPC4-CoA  (cytosol)
   Genes: NC_011144_1_3649514_3651364

54. 3-hydroxy-5-methylhex-4-enoyl-CoA hydro-lyase, EC 4.2.1.17
   H2O + (2E)-5-Methylhexa-2,4-dienoyl-CoA <-> 3-Hydroxy-5-methylhex-4-enoyl-CoA  (cytosol)
   Genes: NC_011144_1_3649514_3651364

55. 3-hydroxy-5-methylhex-4-enoyl-CoA:NAD+ oxidoreductase, EC 1.1.1.35
   NAD + 3-Hydroxy-5-methylhex-4-enoyl-CoA <-> H+ + NADH + 5-Methyl-3-oxo-4-hexenoyl-CoA  (cytosol)
   Genes: NC_011144_1_3649523_3651433

56. 3-hydroxyacyl-CoA dehydratase (3-hydroxyoctadecanoyl-CoA), EC 4.2.1.17
   (S)-3-Hydroxyoctadecanoyl-CoA <-> H2O + (2E)-Octadecenoyl-CoA  (cytosol)
   Genes: NC_011144_1_3649514_3651364

57. 3-hydroxyacyl-CoA dehydrogenase (3-oxooctadecanoyl-CoA), EC 1.1.1.35
   NAD + (S)-3-Hydroxyoctadecanoyl-CoA -> H+ + NADH + 3-Oxostearoyl-CoA  (cytosol)
   Genes: NC_011144_1_3649523_3651433

58. 3-ketoacyl-CoA thiolase, EC 2.3.1.9, 2.3.1.16
   CoA + 3-Oxostearoyl-CoA -> H+ + Acetyl-CoA + Palmitoyl-CoA  (cytosol)
   Genes: NC_011144_1_3651537_3652730 or NC_011144_1_438649_439815

59. acyl-CoA oxidase (hexadecanoyl-CoA), peroxisomal, EC 1.3.3.6
   O2 + Palmitoyl-CoA -> H2O2 + (2E)-Hexadecenoyl-CoA  (cytosol)
   Genes: NC_011144_1_287125_285953

60. acyl-CoA oxidase (octadecanoyl-CoA), peroxisomal, EC 1.3.3.6
   H+ + O2 + strcoa -> H2O2 + (2E)-Octadecenoyl-CoA  (cytosol)
   Genes: NC_011144_1_287125_285953

61. acyl-CoA oxidase, EC 1.3.3.6
   O2 + Myristoyl-CoA -> H2O2 + (2E)-Tetradecenoyl-CoA  (cytosol)
   Genes: NC_011144_1_287125_285953

62. acyl-CoA oxidase (dodecanoyl-CoA), peroxisomal, EC 1.3.3.6
   O2 + Lauroyl-CoA -> H2O2 + (2E)-Dodecenoyl-CoA  (cytosol)
   Genes: NC_011144_1_287125_285953

63. acyl-CoA oxidase (decanoyl-CoA), peroxisomal, EC 1.3.3.6
   O2 + Decanoyl-CoA -> H2O2 + (2E)-Decenoyl-CoA  (cytosol)
   Genes: NC_011144_1_287125_285953

64. Enoyl-CoA hydratase, EC 4.2.1.17
   H+ + H2O + Methacrylyl-CoA <-> 3-Hydroxyisobutyryl-CoA  (cytosol)
   Genes: NC_011144_1_3649514_3651364

65. 3-Hydroxy-2-methylpropanoate:NAD+ oxidoreductase, EC 1.1.1.35
   NAD + (2R)-3-hydroxy-2-methylpropanoate <-> H+ + NADH + (2S)-2-methyl-3-oxopropanoate  (cytosol)
   Genes: NC_011144_1_3649523_3651433 or NC_011144_1_1883576_1882701

Subsystem: fatty acid beta-oxidation II (peroxisome)